Valine, leucine and isoleucine degradation in Orientia tsutsugamushi
Subsystem of 784.27 (emmamglass/PATHGENN), a genome-scale metabolic model of Orientia tsutsugamushi. It holds 4 reactions and 7 genes.
The model file names no subsystems; reactions are grouped by the subsystem or pathway that their identifiers have in BiGG, VMH, KEGG or MetaCyc, so a group may be only a fragment of its pathway.
Gene identifiers with a prefix, such as ott:OTT_0082, appear to be sequence matches in KEGG and can belong to other species.

- 2-Oxoglutarate + L-Valine ⇌ 3-Methyl-2-oxobutanoate + L-Glutamate in the cytosol. Valine Transaminase (EC 2.6.1.42, 2.6.1.6), encoded by ott:OTT_0082.
- L-Isoleucine + 2-Oxoglutarate ⇌ 3MOP + L-Glutamate in the cytosol. Isoleucine Transaminase (EC 2.6.1.42), encoded by ott:OTT_0082.
- L-Leucine + 2-Oxoglutarate ⇌ 4MOP + L-Glutamate in the cytosol. BRANCHED-CHAINAMINOTRANSFERLEU-RXN (EC 2.6.1.42, 2.6.1.6, 2.6.1.67), encoded by ott:OTT_0082.
- Propionyl-CoA + H2CO3 + ATP → D-methylmalonyl-CoA + ADP + Phosphate + H+ in the cytosol. Propionyl-Coa Carboxylase (EC 6.4.1.3), encoded by rbt:NOVO_07490 or rco:RC0960 or rcm:A1E_01675 or rmc:RMONA_04460 or rms:RMA_0985 or ren:EF513_02060.

Genes: ott:OTT_0082, rbt:NOVO_07490, rco:RC0960, rcm:A1E_01675, rmc:RMONA_04460, rms:RMA_0985, ren:EF513_02060